KBase model GCF_000020025.1: Nicotinate and nicotinamide metabolism
Organism: Nostoc punctiforme PCC 73102
12 reactions and 14 genes.
The model file names no subsystems; reactions are grouped by the subsystem or pathway that their identifiers have in BiGG, VMH, KEGG or MetaCyc, so a group may be only a fragment of its pathway.

1. Nicotinamide amidohydrolase, EC 3.5.1.19, 3.5.1.4
   H2O + Nicotinamide -> NH3 + Niacin  (cytosol)
   Genes: NPUN_RS25405
   KEGG R01268

2. Nicotinate D-ribonucleotide:diphosphate phosphoribosyltransferase, EC 2.4.2.11
   PPi + Nicotinate ribonucleotide <-> PRPP + Niacin  (cytosol)
   Genes: NPUN_RS28880
   KEGG R01724

3. Nicotinate-nucleotide:pyrophosphate phosphoribosyltransferase (carboxylating), EC 2.4.2.19
   H+ + PRPP + Quinolinate -> CO2 + PPi + Nicotinate ribonucleotide  (cytosol)
   Genes: NPUN_RS26590
   KEGG R03348

4. ATP:nicotinamide-nucleotide adenylyltransferase, EC 2.7.7.1, 2.7.7.18
   ATP + Nicotinate ribonucleotide <-> PPi + Deamido-NAD  (cytosol)
   Genes: NPUN_RS28885 and NPUN_RS02285
   KEGG R03005

5. Deamido-NAD+:L-glutamine amido-ligase (AMP-forming), EC 6.3.5.1
   H2O + ATP + L-Glutamine + Deamido-NAD -> NAD + PPi + AMP + L-Glutamate + 2 H+  (cytosol)
   Genes: NPUN_RS28895
   KEGG R00257

6. deamido-NAD+:ammonia ligase (AMP-forming), EC 6.3.1.5, 6.3.5.1
   ATP + NH3 + Deamido-NAD -> NAD + PPi + AMP + 2 H+  (cytosol)
   Genes: NPUN_RS28895
   KEGG R00189

7. NADPH:NAD+ oxidoreductase (B-specific), EC 1.6.1.1, 1.6.1.2, 1.6.1.3
   NAD + NADPH <-> NADH + NADP  (cytosol)
   Genes: (NPUN_RS08055 and NPUN_RS08060) or NPUN_RS08065
   KEGG R00112

8. ATP:N-ribosylnicotinamide 5'-phosphotransferase, EC 2.7.1.22
   ATP + N-Ribosylnicotinamide <-> ADP + H+ + Nicotinamide ribonucleotide  (cytosol)
   Genes: NPUN_RS03195
   KEGG R02324

9. ATP:nicotinamide-nucleotide adenylyltransferase, EC 2.7.7.1, 2.7.7.18
   ATP + Nicotinamide ribonucleotide <-> NAD + PPi  (cytosol)
   Genes: NPUN_RS03195
   KEGG R00137

10. ATP:NAD+ 2'-phosphotransferase, EC 2.7.1.23
   ATP + NAD <-> NADP + ADP + H+  (cytosol)
   Genes: NPUN_RS28440 and NPUN_RS21000
   KEGG R00104

11. L-aspartate:oxygen oxidoreductase, EC 1.4.3.16
   O2 + L-Aspartate -> H2O2 + H+ + Iminoaspartate  (cytosol)
   Genes: NPUN_RS22785
   KEGG R00481

12. glycerone phosphate:iminosuccinate alkyltransferase (cyclizing), EC 2.5.1.72
   Glycerone-phosphate + Iminoaspartate -> 2 H2O + Phosphate + Quinolinate  (cytosol)
   Genes: NPUN_RS32815
   KEGG R04292